# Oxidative phosphorylation - Acinetobacter sp. NCu2D-2
KEGG pathway aciu00190
Organism: Acinetobacter sp. NCu2D-2 (Prokaryotes > Bacteria > other Gammaproteobacteria > Acinetobacter)
The steps and any description are KEGG's general ones. This genome's genes are matched to them by orthology.
Class: Metabolism > Energy metabolism

## Reactions
Succinate + Quinone => Fumarate + Hydroquinone. Quinone + Succinate <=> Hydroquinone + Fumarate (R02164, EC 1.3.5.1). Catalysed by succinate dehydrogenase flavoprotein subunit: A3K93_03495; succinate dehydrogenase iron-sulfur subunit: A3K93_03500; succinate dehydrogenase cytochrome b subunit: A3K93_03485; succinate dehydrogenase membrane anchor subunit: A3K93_03490.
Ubiquinone + NADH + H+ => Ubiquinol + NAD+. Ubiquinone + NADH + H+ + 4 H+ <=> Ubiquinol + NAD+ + 4 H+ (R11945, EC 7.1.1.2). Catalysed by NADH-quinone oxidoreductase subunit A: A3K93_09300; NADH-quinone oxidoreductase subunit B: A3K93_09295; NADH-quinone oxidoreductase subunit E: A3K93_09285; NADH-quinone oxidoreductase subunit F: A3K93_09280; NADH-quinone oxidoreductase subunit G: A3K93_09275; NADH-quinone oxidoreductase subunit H: A3K93_09270; NADH-quinone oxidoreductase subunit I: A3K93_09265; NADH-quinone oxidoreductase subunit J: A3K93_09260; NADH-quinone oxidoreductase subunit K: A3K93_09255; NADH-quinone oxidoreductase subunit L: A3K93_09250; NADH-quinone oxidoreductase subunit M: A3K93_09245; NADH-quinone oxidoreductase subunit N: A3K93_09240; NADH-quinone oxidoreductase subunit C/D: A3K93_09290.

## Other genes on the map
A3K93_07500: NADH dehydrogenase [K03885; EC 1.6.5.9]
A3K93_06780: protoheme IX farnesyltransferase [K02257; EC 2.5.1.141]
A3K93_06775: cytochrome o ubiquinol oxidase subunit IV [K02300]
A3K93_06770: cytochrome o ubiquinol oxidase subunit III [K02299]
A3K93_06765: cytochrome o ubiquinol oxidase subunit I [K02298; EC 7.1.1.3]
A3K93_06760: ubiquinol oxidase subunit II [K02297; EC 7.1.1.3]
A3K93_06445: cytochrome d terminal oxidase subunit 1 [K00425; EC 7.1.1.7]
A3K93_13550: cytochrome D ubiquinol oxidase subunit I [K00425; EC 7.1.1.7]
A3K93_06450: cytochrome d ubiquinol oxidase subunit II [K00426; EC 7.1.1.7]
A3K93_13555: cytochrome d ubiquinol oxidase subunit II [K00426; EC 7.1.1.7]
A3K93_06455: cyd operon protein YbgT [K00424; EC 7.1.1.7]
A3K93_11910: F0F1 ATP synthase subunit alpha [K02111; EC 7.1.2.2, 7.2.2.1]
A3K93_11900: F0F1 ATP synthase subunit beta [K02112; EC 7.1.2.2, 7.2.2.1]
A3K93_11905: F0F1 ATP synthase subunit gamma [K02115]
A3K93_11915: ATP synthase F1 subunit delta [K02113]
A3K93_11895: F0F1 ATP synthase subunit epsilon [K02114]
A3K93_11930: F0F1 ATP synthase subunit A [K02108]
A3K93_11920: F0F1 ATP synthase subunit B [K02109]
A3K93_11925: F0F1 ATP synthase subunit C [K02110]
A3K93_11710: inorganic pyrophosphatase [K01507; EC 3.6.1.1]
A3K93_03380: RNA degradosome polyphosphate kinase [K00937; EC 2.7.4.1]

## Modules complete in this genome
Cytochrome bd ubiquinol oxidase (M00153)
NADH:quinone oxidoreductase, prokaryotes (M00144)
Succinate dehydrogenase, prokaryotes (M00149)
Cytochrome o ubiquinol oxidase (M00417)
F-type ATPase, prokaryotes and chloroplasts (M00157)
